SRR9275121.asm1 (Gibbons-Lab/2021_microbiome_course_data): Transport, Inner Membrane (part 1 of 2)
Organism: an organism or community that the file does not name
202 reactions and 104 genes.
The model file names no subsystems; reactions are grouped by the subsystem or pathway that their identifiers have in BiGG, VMH, KEGG or MetaCyc, so a group may be only a fragment of its pathway.

1. 1,2 diacylglycerol transport via flipping (periplasm to cytoplasm, n-C14:0) (12DGR140tipp)
   1,2-Diacyl-sn-glycerol (ditetradecanoyl, n-C14:0) [periplasm] => 1,2-Diacyl-sn-glycerol (ditetradecanoyl, n-C14:0) [cytosol]

2. 1,2 diacylglycerol transport via flipping (periplasm to cytoplasm, n-C14:1) (12DGR141tipp)
   1,2-Diacyl-sn-glycerol (ditetradec-7-enoyl, n-C14:1) [periplasm] => 1,2-Diacyl-sn-glycerol (ditetradec-7-enoyl, n-C14:1) [cytosol]

3. 1,2 diacylglycerol transport via flipping (periplasm to cytoplasm, n-C16:0) (12DGR160tipp)
   1,2-Diacyl-sn-glycerol (dihexadecanoyl, n-C16:0) [periplasm] => 1,2-Diacyl-sn-glycerol (dihexadecanoyl, n-C16:0) [cytosol]

4. 1,2 diacylglycerol transport via flipping (periplasm to cytoplasm, n-C16:1) (12DGR161tipp)
   1,2-Diacyl-sn-glycerol (dihexadec-9-enoyl, n-C16:1) [periplasm] => 1,2-Diacyl-sn-glycerol (dihexadec-9-enoyl, n-C16:1) [cytosol]

5. 1,2 diacylglycerol transport via flipping (periplasm to cytoplasm, n-C18:0) (12DGR180tipp)
   1,2-Diacyl-sn-glycerol (dioctadecanoyl, n-C18:0) [periplasm] => 1,2-Diacyl-sn-glycerol (dioctadecanoyl, n-C18:0) [cytosol]

6. 1,2 diacylglycerol transport via flipping (periplasm to cytoplasm, n-C18:1) (12DGR181tipp)
   1,2-Diacyl-sn-glycerol (dioctadec-11-enoyl, n-C18:1) [periplasm] => 1,2-Diacyl-sn-glycerol (dioctadec-11-enoyl, n-C18:1) [cytosol]

7. (R)-Propane-1,2-diol facilitated transport (periplasm) (12PPDRtpp)
   (R)-Propane-1,2-diol [periplasm] <=> (R)-Propane-1,2-diol [cytosol]
   Genes: k141_37_85

8. (S)-Propane-1,2-diol facilitated transport (periplasm) (12PPDStpp)
   (S)-Propane-1,2-diol [periplasm] <=> (S)-Propane-1,2-diol [cytosol]
   Genes: k141_37_85

9. 2 5 diketo D gluconate transport via proton symport  reversible  periplasm (25DKGLCNt2rpp)
   2,5-diketo-D-gluconate [periplasm] + H+ [periplasm] => 2,5-diketo-D-gluconate [cytosol] + H+ [cytosol]

10. 2-Acyl-sn-glycero-3-phosphoethanolamine (n-C12:0) transporter via facilitated diffusion (periplasm) (2AGPE120tipp)
   2-Acyl-sn-glycero-3-phosphoethanolamine (n-C12:0) [periplasm] => 2-Acyl-sn-glycero-3-phosphoethanolamine (n-C12:0) [cytosol]

11. 2-Acyl-sn-glycero-3-phosphoethanolamine (n-C14:0) transporter via facilitated diffusion (periplasm) (2AGPE140tipp)
   2-Acyl-sn-glycero-3-phosphoethanolamine (n-C14:0) [periplasm] => 2-Acyl-sn-glycero-3-phosphoethanolamine (n-C14:0) [cytosol]

12. 2-Acyl-sn-glycero-3-phosphoethanolamine (n-C14:1) transporter via facilitated diffusion (periplasm) (2AGPE141tipp)
   2-Acyl-sn-glycero-3-phosphoethanolamine (n-C14:1) [periplasm] => 2-Acyl-sn-glycero-3-phosphoethanolamine (n-C14:1) [cytosol]

13. 2-Acyl-sn-glycero-3-phosphoethanolamine (n-C16:0) transporter via facilitated diffusion (periplasm) (2AGPE160tipp)
   2-Acyl-sn-glycero-3-phosphoethanolamine (n-C16:0) [periplasm] => 2-Acyl-sn-glycero-3-phosphoethanolamine (n-C16:0) [cytosol]

14. 2-Acyl-sn-glycero-3-phosphoethanolamine (n-C16:1) transporter via facilitated diffusion (periplasm) (2AGPE161tipp)
   2-Acyl-sn-glycero-3-phosphoethanolamine (n-C16:1) [periplasm] => 2-Acyl-sn-glycero-3-phosphoethanolamine (n-C16:1) [cytosol]

15. 2-Acyl-sn-glycero-3-phosphoethanolamine (n-C18:0) transporter via facilitated diffusion (periplasm) (2AGPE180tipp)
   2-Acyl-sn-glycero-3-phosphoethanolamine (n-C18:0) [periplasm] => 2-Acyl-sn-glycero-3-phosphoethanolamine (n-C18:0) [cytosol]

16. 2-Acyl-sn-glycero-3-phosphoethanolamine (n-C18:1) transporter via facilitated diffusion (periplasm) (2AGPE181tipp)
   2-Acyl-sn-glycero-3-phosphoethanolamine (n-C18:1) [periplasm] => 2-Acyl-sn-glycero-3-phosphoethanolamine (n-C18:1) [cytosol]

17. 2-Acyl-sn-glycero-3-phosphoglycerol (n-C12:0) transporter via facilitated diffusion (periplasm) (2AGPG120tipp)
   2-Acyl-sn-glycero-3-phosphoglycerol (n-C12:0) [periplasm] => 2-Acyl-sn-glycero-3-phosphoglycerol (n-C12:0) [cytosol]

18. 2-Acyl-sn-glycero-3-phosphoglycerol (n-C14:0) transporter via facilitated diffusion (periplasm) (2AGPG140tipp)
   2-Acyl-sn-glycero-3-phosphoglycerol (n-C14:0) [periplasm] => 2-Acyl-sn-glycero-3-phosphoglycerol (n-C14:0) [cytosol]

19. 2-Acyl-sn-glycero-3-phosphoglycerol (n-C14:1) transporter via facilitated diffusion (periplasm) (2AGPG141tipp)
   2-Acyl-sn-glycero-3-phosphoglycerol (n-C14:1) [periplasm] => 2-Acyl-sn-glycero-3-phosphoglycerol (n-C14:1) [cytosol]

20. 2-Acyl-sn-glycero-3-phosphoglycerol (n-C16:0) transporter via facilitated diffusion (periplasm) (2AGPG160tipp)
   2-Acyl-sn-glycero-3-phosphoglycerol (n-C16:0) [periplasm] => 2-Acyl-sn-glycero-3-phosphoglycerol (n-C16:0) [cytosol]

21. 2-Acyl-sn-glycero-3-phosphoglycerol (n-C16:1) transporter via facilitated diffusion (periplasm) (2AGPG161tipp)
   2-Acyl-sn-glycero-3-phosphoglycerol (n-C16:1) [periplasm] => 2-Acyl-sn-glycero-3-phosphoglycerol (n-C16:1) [cytosol]

22. 2-Acyl-sn-glycero-3-phosphoglycerol (n-C18:0) transporter via facilitated diffusion (periplasm) (2AGPG180tipp)
   2-Acyl-sn-glycero-3-phosphoglycerol (n-C18:0) [periplasm] => 2-Acyl-sn-glycero-3-phosphoglycerol (n-C18:0) [cytosol]

23. 2-Acyl-sn-glycero-3-phosphoglycerol (n-C18:1) transporter via facilitated diffusion (periplasm) (2AGPG181tipp)
   2-Acyl-sn-glycero-3-phosphoglycerol (n-C18:1) [periplasm] => 2-Acyl-sn-glycero-3-phosphoglycerol (n-C18:1) [cytosol]

24. 2 ketogluconate transporter (2DHGLCNkt_tpp)
   2-Dehydro-D-gluconate [periplasm] + H+ [periplasm] => 2-Dehydro-D-gluconate [cytosol] + H+ [cytosol]

25. 3,4DHBZ1t LPAREN pp RPAREN (3_4DHBZ1t_pp)
   3,4-Dihydroxybenzoate [periplasm] + H+ [periplasm] => 3,4-Dihydroxybenzoate [cytosol] + H+ [cytosol]
   Genes: k141_25_104

26. 5-Dehydro-D-gluconate transport via proton symport, reversible (periplasm) (5DGLCNt2rpp)
   5-Dehydro-D-gluconate [periplasm] + H+ [periplasm] => 5-Dehydro-D-gluconate [cytosol] + H+ [cytosol]
   Genes: k141_51_192

27. 4-aminobutyrate transport in via proton symport (periplasm) (ABUTt2pp)
   4-Aminobutanoate [periplasm] + H+ [periplasm] => 4-Aminobutanoate [cytosol] + H+ [cytosol]
   Genes: k141_51_93

28. Acetaldehyde reversible transport (periplasm) (ACALDtpp)
   Acetaldehyde [periplasm] <=> Acetaldehyde [cytosol]
   Genes: none (spontaneous)

29. N-Acetyl-D-glucosamine transport via PEP:Pyr PTS  (periplasm) (ACGAptspp)
   N-Acetyl-D-glucosamine [periplasm] + Phosphoenolpyruvate [cytosol] => N-Acetyl-D-glucosamine 6-phosphate [cytosol] + Pyruvate [cytosol]
   Genes: k141_51_220 or k141_51_25 or (k141_51_220 and k141_51_25)

30. Adenine transport via proton symport (reversible) (periplasm) (ADEt2rpp)
   Adenine [periplasm] + H+ [periplasm] => Adenine [cytosol] + H+ [cytosol]
   Genes: k141_23_12 or k141_51_107

31. D-alanyl-D-alanine (DalaDala) transport via ABC system (periplasm) (ALAALAabcpp)
   D-Alanyl-D-alanine [periplasm] + ATP [cytosol] + H2O [cytosol] => ADP [cytosol] + D-Alanyl-D-alanine [cytosol] + H+ [cytosol] + Phosphate [cytosol]
   Genes: (k141_25_95 and k141_33_198) or (k141_25_127 and k141_25_95 and k141_33_198) or (k141_25_127 and k141_25_92 and k141_25_93 and k141_33_200) or (k141_25_127 and k141_25_93 and k141_33_196 and k141_33_197) or (k141_25_127 and k141_25_95 and k141_33_197 and k141_33_198) or (k141_25_125 and k141_25_127 and k141_25_92 and k141_25_93 and k141_33_200) or (k141_25_125 and k141_25_127 and k141_25_92 and k141_33_198 and k141_33_200) or (k141_25_127 and k141_25_93 and k141_33_196 and k141_33_197 and k141_33_200)

32. L-alanine transport via ABC system (periplasm) (ALAabcpp)
   L-Alanine [periplasm] + ATP [cytosol] + H2O [cytosol] => ADP [cytosol] + L-Alanine [cytosol] + H+ [cytosol] + Phosphate [cytosol]
   Genes: (k141_33_244 and k141_33_245 and k141_33_246 and k141_33_247) or (k141_33_248 and k141_51_320 and k141_51_321 and k141_51_322 and k141_51_323)

33. L-alanine transport in via proton symport (periplasm) (ALAt2pp)
   L-Alanine [periplasm] + H+ [periplasm] => L-Alanine [cytosol] + H+ [cytosol]
   Genes: k141_51_296

34. L-arginine transport via ABC system (periplasm) (ARGabcpp), EC 3.6.3.21
   L-Arginine [periplasm] + ATP [cytosol] + H2O [cytosol] => ADP [cytosol] + L-Arginine [cytosol] + H+ [cytosol] + Phosphate [cytosol]
   Genes: k141_33_215 or (k141_23_17 and k141_33_94) or (k141_33_215 and k141_33_94) or (k141_33_94 and k141_44_12) or (k141_33_96 and k141_47_29) or (k141_33_98 and k141_33_99) or (k141_33_173 and k141_33_95 and k141_33_97) or (k141_33_174 and k141_33_216 and k141_44_12) or (k141_33_174 and k141_33_216 and k141_9_4) or (k141_33_215 and k141_33_216 and k141_33_96) or (k141_33_174 and k141_33_94 and k141_34_9 and k141_9_4)

35. L lysine transport in via proton symport  periplasm (ARGt2pp)
   L-Arginine [periplasm] + H+ [periplasm] => L-Arginine [cytosol] + H+ [cytosol]
   Genes: k141_37_38

36. L-aspartate transport via ABC system (periplasm) (ASPabcpp), EC 3.6.3.21
   L-Aspartate [periplasm] + ATP [cytosol] + H2O [cytosol] => ADP [cytosol] + L-Aspartate [cytosol] + H+ [cytosol] + Phosphate [cytosol]
   Genes: (k141_33_174 and k141_33_97) or (k141_33_95 and k141_33_97) or (k141_33_173 and k141_33_95 and k141_33_97)

37. Beta-alanine transport in via proton symport (periplasm) (BALAt2pp)
   Beta-Alanine [periplasm] + H+ [periplasm] => Beta-Alanine [cytosol] + H+ [cytosol]
   Genes: k141_51_296

38. Bicarbonate transport via ABC system (periplasm) (BCT1_syn)
   ATP [cytosol] + H2O [cytosol] + Bicarbonate [periplasm] => ADP [cytosol] + H+ [cytosol] + Bicarbonate [cytosol] + Phosphate [cytosol]
   Genes: k141_47_29

39. Benzyl alcohol transport in via proton symport (periplasm) (BZALCt2pp)
   Benzyl alcohol [periplasm] + H+ [periplasm] => Benzyl alcohol [cytosol] + H+ [cytosol]

40. Calcium transport via ABC system (periplasm) (CA2abcpp), EC 3.6.3.8
   ATP [cytosol] + Calcium [periplasm] + H2O [cytosol] => ADP [cytosol] + Calcium [cytosol] + H+ [cytosol] + Phosphate [cytosol]
   Genes: k141_25_86 or k141_43_13

41. Cellobiose transport via PEPPyr PTS (CELBpts)
   Cellobiose [extracellular space] + Phosphoenolpyruvate [cytosol] => 6-Phospho-beta-D-glucosyl-(1,4)-D-glucose [cytosol] + Pyruvate [cytosol]
   Genes: k141_51_220

42. L-Cysteinylglycine (Cys-Gly) transport via ABC system (periplasm) (CGLYabcpp)
   ATP [cytosol] + Cys Gly [periplasm] + H2O [cytosol] => ADP [cytosol] + Cys Gly [cytosol] + H+ [cytosol] + Phosphate [cytosol]
   Genes: (k141_25_127 and k141_25_92 and k141_25_93 and k141_33_200) or (k141_25_127 and k141_25_93 and k141_33_196 and k141_33_197) or (k141_25_125 and k141_25_127 and k141_25_92 and k141_25_93 and k141_33_200) or (k141_25_125 and k141_25_127 and k141_25_92 and k141_33_198 and k141_33_200) or (k141_25_127 and k141_25_93 and k141_33_196 and k141_33_197 and k141_33_200)

43. Chitobiose transport via PEP:Pyr PTS (periplasm) (CHTBSptspp)
   N,N'-diacetylchitobiose [periplasm] + Phosphoenolpyruvate [cytosol] => Diacetylchitobiose-6-phosphate [cytosol] + Pyruvate [cytosol]
   Genes: k141_51_220

44. Chloramphenicol transport via diffusion  periplasm to cytosol (CMt2ppi)
   Chloramphenicol [periplasm] => Chloramphenicol [cytosol]

45. CO2 transporter via diffusion (periplasm) (CO2tpp)
   CO2 [periplasm] <=> CO2 [cytosol]
   Genes: none (spontaneous)

46. Creatine transport via proton symport  reversible  periplasm (CREATtpp)
   Creatine cytosol [periplasm] + H+ [periplasm] => Creatine cytosol [cytosol] + H+ [cytosol]
   Genes: k141_51_312

47. L-carnitine transport via ABC system (periplasm) (CRNabcpp)
   ATP [cytosol] + L-Carnitine [periplasm] + H2O [cytosol] => ADP [cytosol] + L-Carnitine [cytosol] + H+ [cytosol] + Phosphate [cytosol]
   Genes: k141_19_7

48. Copper transport via ABC system (periplasm) (CUabcpp), EC 3.6.3.4
   ATP [cytosol] + Copper [periplasm] + H2O [cytosol] => ADP [cytosol] + Copper [cytosol] + H+ [cytosol] + Phosphate [cytosol]
   Genes: k141_10_27 or k141_15_17

49. Co transport via diffusion (periplasm to cytosol) (Cotpp)
   Carbon monoxide [periplasm] <=> Carbon monoxide [cytosol]
   Genes: none (spontaneous)

50. D-alanine transport via ABC peptide transporter (DALAabcpp)
   D-Alanine [periplasm] + ATP [cytosol] + H2O [cytosol] => ADP [cytosol] + D-Alanine [cytosol] + H+ [cytosol] + Phosphate [cytosol]
   Genes: k141_33_244 and k141_33_245 and k141_33_246 and k141_33_247

51. D-alanine transport in via proton symport (periplasm) (DALAt2pp)
   D-Alanine [periplasm] + H+ [periplasm] => D-Alanine [cytosol] + H+ [cytosol]
   Genes: k141_51_296

52. D-serine transport in via proton symport (periplasm) (DSERt2pp)
   H+ [periplasm] + D-Serine [periplasm] => H+ [cytosol] + D-Serine [cytosol]
   Genes: k141_51_296

53. 1-deoxy-d-xyluose transport (DXYLUDtpp)
   1-deoxy-D-xylulose [periplasm] + H+ [periplasm] => 1-deoxy-D-xylulose [cytosol] + H+ [cytosol]

54. Ethanolamine transport in via proton symport (ETHAt2pp)
   Ethanolamine [periplasm] + H+ [periplasm] => Ethanolamine [cytosol] + H+ [cytosol]
   Genes: k141_33_183

55. Ethanol reversible transport via diffusion (periplasm) (ETOHtrpp)
   Ethanol [periplasm] <=> Ethanol [cytosol]
   Genes: none (spontaneous)

56. Formaldehyde transport via diffusion (periplasm) (FALDtpp)
   Formaldehyde [periplasm] <=> Formaldehyde [cytosol]
   Genes: none (spontaneous)

57. Iron (II) transport via ABC system (GTP) (periplasm) (FE2Gabcpp)
   Fe2+ [periplasm] + GTP [cytosol] + H2O [cytosol] => Fe2+ [cytosol] + GDP [cytosol] + H+ [cytosol] + Phosphate [cytosol]
   Genes: k141_33_53

58. Iron (III) transport via ABC system (GTP) (periplasm) (FE3Gabcpp)
   Iron (Fe3+) [periplasm] + GTP [cytosol] + H2O [cytosol] => Iron (Fe3+) [cytosol] + GDP [cytosol] + H+ [cytosol] + Phosphate [cytosol]
   Genes: k141_33_53

59. Enterochelin transport2 via ABC system periplasm (FEENTER2tpp)
   ATP [cytosol] + Enterochelin [cytosol] + H2O [cytosol] => ADP [cytosol] + Enterochelin [periplasm] + H+ [cytosol] + Phosphate [cytosol]
   Genes: k141_19_46

60. Fructose transport via PEP:Pyr PTS (f6p generating) (periplasm) (FRUpts2pp)
   D-Fructose [periplasm] + Phosphoenolpyruvate [cytosol] => D-Fructose 6-phosphate [cytosol] + Pyruvate [cytosol]
   Genes: k141_51_220

61. D-fructose transport via PEP:Pyr PTS (periplasm) (FRUptspp)
   D-Fructose [periplasm] + Phosphoenolpyruvate [cytosol] => D-Fructose 1-phosphate [cytosol] + Pyruvate [cytosol]
   Genes: k141_51_220

62. Sn-glycerol-3-phosphocholine transport via ABC system (periplasm) (G3PCabcpp)
   ATP [cytosol] + Sn-Glycero-3-phosphocholine [periplasm] + H2O [cytosol] => ADP [cytosol] + Sn-Glycero-3-phosphocholine [cytosol] + H+ [cytosol] + Phosphate [cytosol]
   Genes: (k141_43_25 and k141_43_53) or (k141_37_22 and k141_43_25 and k141_43_52)

63. Sn-glycerol-3-phosphoethanolamine transport via ABC system (periplasm) (G3PEabcpp)
   ATP [cytosol] + Sn-Glycero-3-phosphoethanolamine [periplasm] + H2O [cytosol] => ADP [cytosol] + Sn-Glycero-3-phosphoethanolamine [cytosol] + H+ [cytosol] + Phosphate [cytosol]
   Genes: (k141_43_25 and k141_43_53) or (k141_37_22 and k141_43_25 and k141_43_52)

64. Sn-glycerol-3-phosphoglycerol transport via ABC system (periplasm) (G3PGabcpp)
   ATP [cytosol] + Glycerophosphoglycerol [periplasm] + H2O [cytosol] => ADP [cytosol] + Glycerophosphoglycerol [cytosol] + H+ [cytosol] + Phosphate [cytosol]
   Genes: (k141_43_25 and k141_43_53) or (k141_37_22 and k141_43_25 and k141_43_52)

65. Sn-glycerol-3-phosphoethanolamine transport via ABC system (periplasm) (G3PIabcpp)
   ATP [cytosol] + Sn-Glycero-3-phospho-1-inositol [periplasm] + H2O [cytosol] => ADP [cytosol] + Sn-Glycero-3-phospho-1-inositol [cytosol] + H+ [cytosol] + Phosphate [cytosol]
   Genes: (k141_43_25 and k141_43_53) or (k141_37_22 and k141_43_25 and k141_43_52)

66. D-galactose transport via ABC system (periplasm) (GALabcpp), EC 3.6.3.17
   ATP [cytosol] + D-Galactose [periplasm] + H2O [cytosol] => ADP [cytosol] + D-Galactose [cytosol] + H+ [cytosol] + Phosphate [cytosol]
   Genes: k141_33_84 or (k141_33_82 and k141_33_83 and k141_33_85) or (k141_33_82 and k141_33_83 and k141_33_84 and k141_33_85)

67. D-galactose transport in via proton symport (periplasm) (GALt2pp)
   D-Galactose [periplasm] + H+ [periplasm] => D-Galactose [cytosol] + H+ [cytosol]
   Genes: k141_19_44

68. D-gluconate transport via proton symport, reversible (periplasm) (GLCNt2rpp)
   D-Gluconate [periplasm] + H+ [periplasm] => D-Gluconate [cytosol] + H+ [cytosol]
   Genes: k141_51_192

69. D-glucose transport via ABC system (periplasm) (GLCabcpp), EC 3.6.3.17
   ATP [cytosol] + D-Glucose [periplasm] + H2O [cytosol] => ADP [cytosol] + D-Glucose [cytosol] + H+ [cytosol] + Phosphate [cytosol]
   Genes: k141_33_84 or (k141_31_3 and k141_43_25 and k141_43_52)

70. D-glucose transport via PEP:Pyr PTS (periplasm) (GLCptspp)
   D-Glucose [periplasm] + Phosphoenolpyruvate [cytosol] => D-Glucose 6-phosphate [cytosol] + Pyruvate [cytosol]
   Genes: k141_51_220

71. D-glucose transport in via proton symport (periplasm) (GLCt2pp)
   D-Glucose [periplasm] + H+ [periplasm] => D-Glucose [cytosol] + H+ [cytosol]
   Genes: k141_19_44

72. L-glutamine transport via ABC system (periplasm) (GLNabcpp), EC 3.6.3.21
   ATP [cytosol] + L-Glutamine [periplasm] + H2O [cytosol] => ADP [cytosol] + L-Glutamine [cytosol] + H+ [cytosol] + Phosphate [cytosol]
   Genes: (k141_33_215 and k141_33_99) or (k141_33_98 and k141_33_99)

73. Glutarate reversible transport via symport  periplasm (GLUTARt2rpp)
   Glutarate [periplasm] + H+ [periplasm] => Glutarate [cytosol] + H+ [cytosol]

74. L-glutamate transport via ABC system (periplasm) (GLUabcpp), EC 3.6.3.21
   ATP [cytosol] + L-Glutamate [periplasm] + H2O [cytosol] => ADP [cytosol] + L-Glutamate [cytosol] + H+ [cytosol] + Phosphate [cytosol]
   Genes: (k141_33_174 and k141_33_97) or (k141_33_95 and k141_33_97) or (k141_33_173 and k141_33_95 and k141_33_97)

75. Glyceraldehyde facilitated diffusion (periplasm) (GLYALDtpp)
   D-Glyceraldehyde [periplasm] <=> D-Glyceraldehyde [cytosol]
   Genes: k141_37_85

76. Sn-Glycerol 3-phosphate transport via ABC system (periplasm) (GLYC3Pabcpp), EC 3.6.3.20
   ATP [cytosol] + Glycerol 3-phosphate [periplasm] + H2O [cytosol] => ADP [cytosol] + Glycerol 3-phosphate [cytosol] + H+ [cytosol] + Phosphate [cytosol]
   Genes: (k141_43_25 and k141_43_53) or (k141_37_22 and k141_43_25 and k141_43_52)

77. Glycerol transport via channel (periplasm) (GLYCtpp)
   Glycerol [cytosol] <=> Glycerol [periplasm]
   Genes: k141_37_85 (can also be spontaneous)

78. Guanine transport in via proton symport (periplasm) (GUAt2pp)
   Guanine [periplasm] + H+ [periplasm] => Guanine [cytosol] + H+ [cytosol]
   Genes: k141_23_12 or k141_51_107

79. Guanine transport via diffusion (periplasm) (GUAtpp)
   Guanine [periplasm] <=> Guanine [cytosol]
   Genes: k141_51_107

80. H2O transport via diffusion (periplasm) (H2Otpp)
   H2O [periplasm] <=> H2O [cytosol]
   Genes: k141_34_80 (can also be spontaneous)

81. Mercury  Hg2  transport via diffusion  periplasm to cytoplasm (HG2tppi)
   Mercury charged 2 [periplasm] => Mercury charged 2 [cytosol]

82. L-histidine transport via ABC system (periplasm) (HISabcpp), EC 3.6.3.21
   ATP [cytosol] + H2O [cytosol] + L-Histidine [periplasm] => ADP [cytosol] + H+ [cytosol] + L-Histidine [cytosol] + Phosphate [cytosol]
   Genes: (k141_23_17 and k141_33_94) or (k141_33_215 and k141_33_217) or (k141_33_217 and k141_47_29) or (k141_33_173 and k141_33_95 and k141_33_97) or (k141_33_215 and k141_33_217 and k141_33_94) or (k141_33_248 and k141_51_320 and k141_51_321 and k141_51_322 and k141_51_323)

83. L-histidine reversible transport via proton symport (periplasm) (HISt2rpp)
   H+ [periplasm] + L-Histidine [periplasm] => H+ [cytosol] + L-Histidine [cytosol]
   Genes: k141_51_308

84. Hypoxanthine transport in via proton symport (periplasm) (HXANt2pp)
   H+ [periplasm] + Hypoxanthine [periplasm] => H+ [cytosol] + Hypoxanthine [cytosol]
   Genes: k141_51_107

85. Hypoxanthine transport (periplasm) (HYXNtpp)
   Hypoxanthine [periplasm] <=> Hypoxanthine [cytosol]
   Genes: k141_51_107

86. L-idonate transport via proton symport, reversible (periplasm) (IDONt2rpp), EC 3.6.3
   H+ [periplasm] + L-Idonate [periplasm] => H+ [cytosol] + L-Idonate [cytosol]
   Genes: k141_51_192

87. L-isoleucine transport via ABC system (periplasm) (ILEabcpp)
   ATP [cytosol] + H2O [cytosol] + L-Isoleucine [periplasm] => ADP [cytosol] + H+ [cytosol] + L-Isoleucine [cytosol] + Phosphate [cytosol]
   Genes: (k141_33_173 and k141_33_95 and k141_33_97) or (k141_33_244 and k141_33_245 and k141_33_246 and k141_33_247)

88. L-leucine transport via ABC system (periplasm) (LEUabcpp)
   ATP [cytosol] + H2O [cytosol] + L-Leucine [periplasm] => ADP [cytosol] + H+ [cytosol] + L-Leucine [cytosol] + Phosphate [cytosol]
   Genes: (k141_33_173 and k141_33_95 and k141_33_97) or (k141_33_244 and k141_33_245 and k141_33_246 and k141_33_247) or (k141_33_248 and k141_51_320 and k141_51_321 and k141_51_322 and k141_51_323)

89. L-lysine transport via ABC system (periplasm) (LYSabcpp), EC 3.6.3.21
   ATP [cytosol] + H2O [cytosol] + L-Lysine [periplasm] => ADP [cytosol] + H+ [cytosol] + L-Lysine [cytosol] + Phosphate [cytosol]
   Genes: k141_33_215 or (k141_23_17 and k141_33_94) or (k141_33_174 and k141_33_97) or (k141_33_215 and k141_33_94) or (k141_33_96 and k141_47_29) or (k141_33_98 and k141_33_99) or (k141_33_215 and k141_33_216 and k141_33_96) or (k141_33_171 and k141_33_172 and k141_33_174 and k141_33_94)

90. L-lysine transport in via proton symport (periplasm) (LYSt2pp)
   H+ [periplasm] + L-Lysine [periplasm] => H+ [cytosol] + L-Lysine [cytosol]
   Genes: k141_37_38

91. Maltohexaose transport via ABC system (periplasm) (MALTHXabcpp)
   ATP [cytosol] + H2O [cytosol] + Maltohexaose [periplasm] => ADP [cytosol] + H+ [cytosol] + Maltohexaose [cytosol] + Phosphate [cytosol]
   Genes: (k141_19_16 and k141_43_25 and k141_43_53) or (k141_43_19 and k141_43_25 and k141_43_53)

92. Maltose transport via ABC system (periplasm) (MALTabcpp), EC 3.6.3.19
   ATP [cytosol] + H2O [cytosol] + Maltose [periplasm] => ADP [cytosol] + H+ [cytosol] + Maltose [cytosol] + Phosphate [cytosol]
   Genes: (k141_19_16 and k141_43_25 and k141_43_53) or (k141_43_19 and k141_43_25 and k141_43_53)

93. Maltose transport via PEP:Pyr PTS (periplasm) (MALTptspp)
   Maltose [periplasm] + Phosphoenolpyruvate [cytosol] => Maltose 6'-phosphate [cytosol] + Pyruvate [cytosol]
   Genes: k141_51_220

94. D-mannose transport via PEP:Pyr PTS (periplasm) (MANptspp)
   D-Mannose [periplasm] + Phosphoenolpyruvate [cytosol] => D-Mannose 6-phosphate [cytosol] + Pyruvate [cytosol]
   Genes: k141_51_220

95. Methanol reversible transport via diffusion (periplasm) (MEOHtrpp)
   Methanol [periplasm] <=> Methanol [cytosol]
   Genes: none (spontaneous)

96. D-methionine transport via ABC system (periplasm) (METDabcpp)
   ATP [cytosol] + H2O [cytosol] + D-Methionine [periplasm] => ADP [cytosol] + H+ [cytosol] + D-Methionine [cytosol] + Phosphate [cytosol]
   Genes: (k141_20_28 and k141_20_29) or (k141_20_27 and k141_20_28 and k141_20_29)

97. L-methionine transport via ABC system (periplasm) (METabcpp)
   ATP [cytosol] + H2O [cytosol] + L-Methionine [periplasm] => ADP [cytosol] + H+ [cytosol] + L-Methionine [cytosol] + Phosphate [cytosol]
   Genes: (k141_20_28 and k141_20_29) or (k141_20_27 and k141_20_28 and k141_20_29) or (k141_33_173 and k141_33_95 and k141_33_97)

98. Magnesium transport in via proton symport (periplasm) (MGt2pp)
   H+ [periplasm] + Magnesium [periplasm] => H+ [cytosol] + Magnesium [cytosol]
   Genes: k141_34_8

99. S-methylmethionine permease (periplasm) (MMETt2pp)
   H+ [periplasm] + S-Methyl-L-methionine [periplasm] => H+ [cytosol] + S-Methyl-L-methionine [cytosol]
   Genes: k141_37_38

100. Nitrate transport via ABC system (periplasm) (NO3abcpp), EC 3.6.3.26
   ATP [cytosol] + H2O [cytosol] + Nitrate [periplasm] => ADP [cytosol] + H+ [cytosol] + Nitrate [cytosol] + Phosphate [cytosol]
   Genes: k141_33_31 or k141_51_176

101. Ornithine transport via ABC system (periplasm) (ORNabcpp), EC 3.6.3.21
   ATP [cytosol] + H2O [cytosol] + Ornithine [periplasm] => ADP [cytosol] + H+ [cytosol] + Ornithine [cytosol] + Phosphate [cytosol]
   Genes: k141_33_215 or (k141_23_17 and k141_33_94) or (k141_33_215 and k141_33_94) or (k141_33_96 and k141_47_29) or (k141_33_215 and k141_33_216 and k141_33_96) or (k141_33_171 and k141_33_172 and k141_33_174 and k141_33_94)